Andres (Talon-Jost/SynCom): phenylethylamine degradation I
Organism: an organism or community that the file does not name
19 reactions and 20 genes.

1. Tryptamine:oxygen oxidoreductase(deaminating)(flavin-containing), EC 1.4.3.4, 1.4.3.9
   H2O + O2 + Tryptamine → H2O2 + NH3 + Indoleacetaldehyde  (cytosol)
   Genes: gnl_DSMZ_unitig_0_quiver_consensus_1566758_1568098

2. Tyramine:oxygen oxidoreductase(deaminating)(flavin-containing), EC 1.4.3.4, 1.4.3.9
   H2O + O2 + Tyramine → H2O2 + NH3 + 4-Hydroxyphenylacetaldehyde  (cytosol)
   Genes: gnl_DSMZ_unitig_0_quiver_consensus_1566758_1568098

3. Aminoacetone:oxygen oxidoreductase(deaminating)(flavin-containing), EC 1.4.3.4, 1.4.3.9
   H2O + O2 + Aminoacetone → H2O2 + NH3 + 2-Oxopropanal  (cytosol)
   Genes: gnl_DSMZ_unitig_0_quiver_consensus_1566758_1568098

4. 4-[(1R)-2-Amino-1-hydroxyethyl]-1,2-benzenediol:oxygen oxidoreductase(deaminating)(flavin-containing), EC 1.4.3.4, 1.4.3.9
   H2O + O2 + Arterenol → H2O2 + NH3 + 3,4-Dihydroxymandelaldehyde  (cytosol)
   Genes: gnl_DSMZ_unitig_0_quiver_consensus_1566758_1568098

5. Phenethylamine:oxygen oxidoreductase (deaminating), EC 1.4.3.4, 1.4.3.9
   H2O + O2 + Phenethylamine → H2O2 + NH3 + alpha-Tolualdehyde  (cytosol)
   Genes: gnl_DSMZ_unitig_0_quiver_consensus_1566758_1568098

6. Phenylacetaldehyde:NAD+ oxidoreductase, EC 1.2.1.5
   H2O + NAD + alpha-Tolualdehyde ⇌ H+ + NADH + PACT  (cytosol)
   Genes: gnl_DSMZ_unitig_0_quiver_consensus_1266793_1265372 or gnl_DSMZ_unitig_0_quiver_consensus_1271596_1270181 or gnl_DSMZ_unitig_0_quiver_consensus_2336076_2337554 or gnl_DSMZ_unitig_0_quiver_consensus_240730_242166 or gnl_DSMZ_unitig_0_quiver_consensus_2675802_2677316 or gnl_DSMZ_unitig_0_quiver_consensus_3129274_3130752 or gnl_DSMZ_unitig_0_quiver_consensus_3474537_3475964 or gnl_DSMZ_unitig_0_quiver_consensus_3929091_3930542 or gnl_DSMZ_unitig_0_quiver_consensus_398703_397282 or gnl_DSMZ_unitig_0_quiver_consensus_4062040_4060589 or gnl_DSMZ_unitig_0_quiver_consensus_4098407_4096932 or gnl_DSMZ_unitig_0_quiver_consensus_4192410_4190968 or gnl_DSMZ_unitig_0_quiver_consensus_4339104_4340543 or gnl_DSMZ_unitig_0_quiver_consensus_5575875_5574460 or gnl_DSMZ_unitig_0_quiver_consensus_5932850_5931411 or gnl_DSMZ_unitig_0_quiver_consensus_6231957_6233459 or gnl_DSMZ_unitig_0_quiver_consensus_6529508_6530965 or gnl_DSMZ_unitig_0_quiver_consensus_6859512_6858040 or gnl_DSMZ_unitig_0_quiver_consensus_819159_820610

7. 5-Hydroxytryptamine:oxygen oxidoreductase(deaminating)(flavin-containing), EC 1.4.3.4, 1.4.3.9
   H2O + O2 + Serotonin → H2O2 + NH3 + 5-Hydroxyindoleacetaldehyde  (cytosol)
   Genes: gnl_DSMZ_unitig_0_quiver_consensus_1566758_1568098

8. 4-[(1R)-1-Hydroxy-2-(methylamino)ethyl]-1,2-benzenediol:oxygen oxidoreductase(deaminating)(flavin-containing), EC 1.4.3.4, 1.4.3.9
   H2O + O2 + L-Adrenaline → H2O2 + 3,4-Dihydroxymandelaldehyde + Methanamine  (cytosol)
   Genes: gnl_DSMZ_unitig_0_quiver_consensus_1566758_1568098

9. N-Acetylputrescine:oxygen oxidoreductase(deaminating)(flavin-containing), EC 1.4.3.4, 1.4.3.9
   H2O + O2 + N-Acetylputrescine → H2O2 + NH3 + N4-Acetylaminobutanal  (cytosol)
   Genes: gnl_DSMZ_unitig_0_quiver_consensus_1566758_1568098

10. 4-(2-Aminoethyl)-1,2-benzenediol:oxygen oxidoreductase(deaminating)(flavin-containing), EC 1.4.3.4, 1.4.3.9
   H2O + O2 + Dopamine → H2O2 + NH3 + Protocatechuatealdehyde  (cytosol)
   Genes: gnl_DSMZ_unitig_0_quiver_consensus_1566758_1568098

11. N-Methylhistamine:oxygen oxidoreductase (deaminating) (copper-containing), EC 1.4.3.4, 1.4.3.9
   H2O + O2 + 3-Methylhistamine → H2O2 + NH3 + Methylimidazoleacetaldehyde  (cytosol)
   Genes: gnl_DSMZ_unitig_0_quiver_consensus_1566758_1568098

12. 3-Methoxytyramine:oxygen oxidoreductase (deaminating) (copper-containing), EC 1.4.3.4, 1.4.3.9
   H2O + O2 + 3-Methoxytyramine → H2O2 + NH3 + 3-Methoxy-4-hydroxyphenylacetaldehyde  (cytosol)
   Genes: gnl_DSMZ_unitig_0_quiver_consensus_1566758_1568098

13. L-Normetanephrine:oxygen oxidoreductase (deaminating) (copper-containing), EC 1.4.3.4, 1.4.3.9
   H2O + O2 + L-Normetanephrine → H2O2 + NH3 + 3-Methoxy-4-hydroxyphenylglycolaldehyde  (cytosol)
   Genes: gnl_DSMZ_unitig_0_quiver_consensus_1566758_1568098

14. L-Metanephrine:oxygen oxidoreductase (deaminating) (flavin-containing), EC 1.4.3.4, 1.4.3.9
   H2O + O2 + L-Metanephrine → H2O2 + Methanamine + 3-Methoxy-4-hydroxyphenylglycolaldehyde  (cytosol)
   Genes: gnl_DSMZ_unitig_0_quiver_consensus_1566758_1568098

15. 3-Hydroxykynurenamine:oxygen oxidoreductase(deaminating)(flavin-containing), EC 1.4.3.4, 1.4.3.9
   O2 + 3-Hydroxykynurenamine → H2O2 + NH3 + Quinoline-4,8-diol  (cytosol)
   Genes: gnl_DSMZ_unitig_0_quiver_consensus_1566758_1568098

16. 5-Hydroxykynurenamine:oxygen oxidoreductase(deaminating)(flavin-containing), EC 1.4.3.4, 1.4.3.9
   O2 + 5-Hydroxykynurenamine → H2O2 + NH3 + Quinoline-4,6-diol  (cytosol)
   Genes: gnl_DSMZ_unitig_0_quiver_consensus_1566758_1568098

17. didemethylcitalopram:oxygen oxidoreductase(deaminating)(flavin-containing), EC 1.4.3.4, 1.4.3.9
   H2O + O2 + Didemethylcitalopram → H2O2 + NH3 + Citalopram aldehyde  (cytosol)
   Genes: gnl_DSMZ_unitig_0_quiver_consensus_1566758_1568098

18. Citalopram:oxygen oxidoreductase(deaminating)(flavin-containing), EC 1.4.3.4, 1.4.3.9
   H2O + O2 + Citalopram → H2O2 + Citalopram aldehyde + (CH3)2NH  (cytosol)
   Genes: gnl_DSMZ_unitig_0_quiver_consensus_1566758_1568098

19. Demethylcitalopram:oxygen oxidoreductase(deaminating)(flavin-containing), EC 1.4.3.4, 1.4.3.9
   H2O + O2 + Demethylcitalopram → H2O2 + Methanamine + Citalopram aldehyde  (cytosol)
   Genes: gnl_DSMZ_unitig_0_quiver_consensus_1566758_1568098

Genes: gnl_DSMZ_unitig_0_quiver_consensus_1566758_1568098, gnl_DSMZ_unitig_0_quiver_consensus_1266793_1265372, gnl_DSMZ_unitig_0_quiver_consensus_1271596_1270181, gnl_DSMZ_unitig_0_quiver_consensus_2336076_2337554, gnl_DSMZ_unitig_0_quiver_consensus_240730_242166, gnl_DSMZ_unitig_0_quiver_consensus_2675802_2677316, gnl_DSMZ_unitig_0_quiver_consensus_3129274_3130752, gnl_DSMZ_unitig_0_quiver_consensus_3474537_3475964, gnl_DSMZ_unitig_0_quiver_consensus_3929091_3930542, gnl_DSMZ_unitig_0_quiver_consensus_398703_397282, gnl_DSMZ_unitig_0_quiver_consensus_4062040_4060589, gnl_DSMZ_unitig_0_quiver_consensus_4098407_4096932, gnl_DSMZ_unitig_0_quiver_consensus_4192410_4190968, gnl_DSMZ_unitig_0_quiver_consensus_4339104_4340543, gnl_DSMZ_unitig_0_quiver_consensus_5575875_5574460, gnl_DSMZ_unitig_0_quiver_consensus_5932850_5931411, gnl_DSMZ_unitig_0_quiver_consensus_6231957_6233459, gnl_DSMZ_unitig_0_quiver_consensus_6529508_6530965, gnl_DSMZ_unitig_0_quiver_consensus_6859512_6858040, gnl_DSMZ_unitig_0_quiver_consensus_819159_820610